Fatty acid oxidation in Escherichia coli H494
Subsystem of AGORA2 Escherichia coli H494, a genome-scale metabolic model of Escherichia coli H494, version 2.01. It holds 22 reactions and 25 genes.

reaction | equation | compartment | EC | gene rule | PMID
acetyl-CoA C-acyltransferase (butanoyl-CoA) (r) | Acetyl-CoA + Butanoyl-CoA <=> 3-Oxohexanoyl-CoA + CoA | cytosol | 2.3.1.16 | (ESQG_RS00990 or ESQG_RS04865 or WP_000531954.1 or WP_000438791.1 or ESQG_RS22505) or (WP_001206185.1 or ESQG_RS22505 or WP_001154418.1 or ESQG_RS10400 or ESQG_RS04865 or ESQG_RS00990 or WP_000656029.1) | -
acetyl-CoA C-acyltransferase (hexanoyl-CoA) (r) | Acetyl-CoA + Hexanoyl-CoA (n-C6:0CoA) <=> 3-Oxooctanoyl-CoA + CoA | cytosol | 2.3.1.16 | WP_000531954.1 or ESQG_RS04865 or ESQG_RS00990 or ESQG_RS22505 or WP_000438791.1 | -
acetyl-CoA C-acyltransferase (octanoyl-CoA) (r) | Acetyl-CoA + Octanoyl-CoA (n-C8:0CoA) <=> 3-Oxodecanoyl-CoA + CoA | cytosol | 2.3.1.16 | ESQG_RS22505 or WP_000438791.1 or WP_000531954.1 or ESQG_RS00990 or ESQG_RS04865 | -
acetyl-CoA C-acyltransferase (decanoyl-CoA) (r) | Acetyl-CoA + Decanoyl-CoA (n-C10:0CoA) <=> 3-Oxododecanoyl-CoA + CoA | cytosol | 2.3.1.16 | ESQG_RS22505 or WP_000438791.1 or WP_000531954.1 or ESQG_RS04865 or ESQG_RS00990 | -
acetyl-CoA C-acyltransferase (dodecanoyl-CoA) (r) | Acetyl-CoA + Dodecanoyl-CoA (n-C12:0CoA) <=> 3-Oxotetradecanoyl-CoA + CoA | cytosol | 2.3.1.16 | WP_000438791.1 or ESQG_RS22505 or ESQG_RS00990 or ESQG_RS04865 or WP_000531954.1 | -
acetyl-CoA C-acyltransferase (tetradecanoyl-CoA) (r) | Acetyl-CoA + Tetradecanoyl-CoA (n-C14:0CoA) <=> 3-oxopalmitoyl-CoA(4-) + CoA | cytosol | 2.3.1.16 | WP_000438791.1 or ESQG_RS22505 or ESQG_RS04865 or ESQG_RS00990 or WP_000531954.1 | -
O-Acylcarnitine acylhydrolase | H2O + O-Acylcarnitine <=> R total + L-Carnitine + H+ | cytosol | - | WP_000815435.1 or ESQG_RS11440 | -
crotonobetainyl-CoA: carnitine CoA transferase | L-Carnitine + crotonobetainyl-CoA <=> L-Carnitinyl-CoA + crotonobetaine | cytosol | 2.8.3.21 | ESQG_RS17290 | -
Butyrobetainyl-CoA conversion to crotonobetainyl-CoA | gamma-butyrobetainyl-CoA + NAD+ <=> crotonobetainyl-CoA + H+ + NADH | cytosol | - | - | -
Acylcoa Hydrolase, Cis, Cis-11, 14-Eicosadienoyl Coenzyme A | cis,cis-11,14-eicosadienoyl-CoA + H2O => CoA + Cis,Cis-11,14-Eicosadienoic Acid + H+ | cytosol | - | ESQG_RS21645 or ESQG_RS08155 | -
(13Z,16Z)-Docosadi-13,16-enoyl-CoA hydrolase | (13Z,16Z)-Docosadi-13,16-enoyl-CoA + H2O <=> CoA + 13,16-Docosadienoic acid + 2 H+ | cytosol | - | ESQG_RS08155 or ESQG_RS21645 | -
fatty-acyl-ACP hydrolase | H2O + Octanoyl-ACP (n-C8:0ACP) => acyl carrier protein + H+ + octanoate (n-C8:0) | cytosol | 3.1.2.21 | ESQG_RS21645 or ESQG_RS08155 | -
Acetyl Coenzyme A Acp Transacylase | acyl carrier protein + Acetyl-CoA <=> Acetyl-ACP + CoA | cytosol | 2.3.1.38 | ESQG_RS13310 and ESQG_RS13290 | -
fatty-acyl-ACP hydrolase | Decanoyl-ACP (n-C10:0ACP) + H2O <=> acyl carrier protein + caprate + H+ | cytosol | - | ESQG_RS21645 or ESQG_RS08155 | -
Malonyl Coenzyme A-Acp Transacylase | acyl carrier protein + Malonyl-CoA <=> CoA + Malonyl-[acyl-carrier protein] | cytosol | 2.3.1.85 | ESQG_RS13295 | -
(3S)-3-Hydroxyacyl-CoA:NAD+ oxidoreductase | (S)-3-Hydroxyacyl-CoA + NAD+ <=> 3-Oxoacyl-CoA + H+ + NADH | cytosol | - | ESQG_RS22500 or ESQG_RS00985 or ESQG_RS04870 | -
(S)-3-Hydroxybutanoyl-CoA:NADP+ oxidoreductase | 3-Hydroxybutanoyl-CoA + NADP+ <=> Acetoacetyl-CoA + 2 H+ + NADPH | cytosol | - | WP_001192841.1 or ESQG_RS04870 | -
Palmitoyl Coenzyme A Hydrolase | clupanodonyl CoA + H2O => clupanodonic acid + CoA + H+ | cytosol | 3.1.2.2 | ESQG_RS08155 or ESQG_RS21645 | -
Palmitoyl Coenzyme A Hydrolase | 11Z,14Z,17Z-Eicosatrienoyl Coenzyme A + H2O => 11,14,17-Eicosatrienoic acid + CoA + H+ | cytosol | 3.1.2.2 | ESQG_RS21645 or ESQG_RS08155 | -
Palmitoyl Coenzyme A Hydrolase | adrenyl coenzyme A + H2O => adrenic acid + CoA + H+ | cytosol | 3.1.2.2 | ESQG_RS08155 or ESQG_RS21645 | -
Palmitoyl-CoA:retinol O-acyltransferase | O2 + Palmitoyl-CoA (n-C16:0CoA) + All-trans-Retinol => Retinyl Palmitate + CoA + H2O | cytosol | - | ESQG_RS22290 or WP_000086722.1 or WP_000582999.1 | -
(5-Glutamyl)-Peptide:Amino-Acid 5-Glutamyltransferase Arachidonic Acid Metabolism | H2O + leukotriene C4(2-) <=> L-glutamate + Leukotriene D4 | cytosol | 3.4.19.14 | WP_000513775.1 | -